One subsystem of iECUMN_1333 (pascalaldo/bigg_models_data), a genome-scale metabolic model of an organism or community that the file does not name: 10 reactions and 9 genes.

- alpha-D-Ribose 5-phosphate + ATP <-> 5-Phospho-alpha-D-ribose 1-diphosphate + H+ + AMP in the cytosol. phosphoribosylpyrophosphate synthetase (EC 2.7.6.1), encoded by ECUMN_1504.
- 5-Phospho-alpha-D-ribose 1-diphosphate + ATP -> Diphosphate + 1-(5-Phosphoribosyl)-ATP in the cytosol. ATP phosphoribosyltransferase (EC 2.4.2.17), encoded by ECUMN_2361.
- H2O + 1-(5-Phosphoribosyl)-ATP -> Diphosphate + 1-(5-Phosphoribosyl)-AMP + H+ in the cytosol. phosphoribosyl-ATP pyrophosphatase (EC 3.6.1.31), encoded by ECUMN_2368.
- H2O + 1-(5-Phosphoribosyl)-AMP -> 1-(5-Phosphoribosyl)-5-[(5-phosphoribosylamino)methylideneamino]imidazole-4-carboxamide in the cytosol. phosphoribosyl-AMP cyclohydrolase (EC 3.5.4.19), encoded by ECUMN_2368.
- 1-(5-Phosphoribosyl)-5-[(5-phosphoribosylamino)methylideneamino]imidazole-4-carboxamide <-> 5-[(5-phospho-1-deoxyribulos-1-ylamino)methylideneamino]-1-(5-phosphoribosyl)imidazole-4-carboxamide in the cytosol. 1-(5-phosphoribosyl)-5-[(5-phosphoribosylamino)methylideneamino)imidazole-4-carboxamide isomerase (EC 5.3.1.16), encoded by ECUMN_2366.
- L-Glutamine + 5-[(5-phospho-1-deoxyribulos-1-ylamino)methylideneamino]-1-(5-phosphoribosyl)imidazole-4-carboxamide -> D-erythro-1-(Imidazol-4-yl)glycerol 3-phosphate + L-Glutamate + H+ + 5-Amino-1-(5-Phospho-D-ribosyl)imidazole-4-carboxamide in the cytosol. Imidazole-glycerol-3-phosphate synthase (EC 2.4.2.-, 4.1.3.-, 4.3.2.), encoded by ECUMN_2365 and ECUMN_2367.
- D-erythro-1-(Imidazol-4-yl)glycerol 3-phosphate -> H2O + 3-(Imidazol-4-yl)-2-oxopropyl phosphate in the cytosol. imidazoleglycerol-phosphate dehydratase (EC 4.2.1.19), encoded by ECUMN_2364.
- L-Glutamate + 3-(Imidazol-4-yl)-2-oxopropyl phosphate -> 2-Oxoglutarate + L-Histidinol phosphate in the cytosol. histidinol-phosphate transaminase (EC 2.6.1.9), encoded by ECUMN_2363.
- L-Histidinol phosphate + H2O -> Phosphate + L-Histidinol in the cytosol. histidinol-phosphatase (EC 3.1.3.15), encoded by ECUMN_2364.
- L-Histidinol + H2O + 2 NAD+ -> 2 NADH + L-Histidine + 3 H+ in the cytosol. histidinol dehydrogenase (EC 1.1.1.23), encoded by ECUMN_2362.

Subsystem: Histidine Metabolism